One subsystem of SRR9220567.asm1 (Gibbons-Lab/2021_microbiome_course_data), a genome-scale metabolic model of an organism or community that the file does not name: 5 reactions and 3 genes.
The model file names no subsystems; reactions are grouped by the subsystem or pathway that their identifiers have in BiGG, VMH, KEGG or MetaCyc, so a group may be only a fragment of its pathway.

1. Acetyl-CoA synthase (propionate), EC 6.2.1.17
   ATP + Coenzyme A + Propionate (n-C3:0) → AMP + Propanoyl-CoA + Diphosphate  (cytosol)
   Genes: k141_422_63 or k141_65_99

2. PACPT_1
   Coenzyme A + Propionyladenylate ⇌ AMP + Propanoyl-CoA  (cytosol)
   Genes: k141_422_63

3. Propionyl-CoA carboxylase, EC 6.4.1.3
   ATP + Bicarbonate + Propanoyl-CoA → ADP + H+ + (S)-Methylmalonyl-CoA + Phosphate  (cytosol)
   Genes: k141_98_47

4. APAT_1
   ATP + Propionate (n-C3:0) ⇌ Propionyladenylate + Diphosphate  (cytosol)
   Genes: k141_422_63

5. (S)-Methylmalonate semialdehyde:NAD+ oxidoreductase (CoA-propanoylating), EC 1.2.1.27
   Coenzyme A + (S)-Methylmalonate semialdehyde + Nicotinamide adenine dinucleotide → CO2 + Nicotinamide adenine dinucleotide - reduced + Propanoyl-CoA  (cytosol)

Genes: k141_422_63, k141_65_99, k141_98_47

Subsystem: Propanoate metabolism